A KEGG organism pathway
Organism: Sphingorhabdus sp. M41 (Prokaryotes > Bacteria > Alphaproteobacteria > Sphingorhabdus)
The steps and any description are KEGG's general ones. This genome's genes are matched to them by orthology.

[Reactions]
1-Hydroxymethylnaphthalene => 1-Naphthaldehyde. 1-Hydroxymethylnaphthalene + NAD+ <=> 1-Naphthaldehyde + NADH + H+ (R06917, EC 1.1.1.1). Catalysed by S-(hydroxymethyl)glutathione dehydrogenase / alcohol dehydrogenase: AZE99_04395, AZE99_04780; alcohol dehydrogenase, propanol-preferring: AZE99_07990.
(2-Naphthyl)methanol => 2-Naphthaldehyde. (2-Naphthyl)methanol + NAD+ <=> 2-Naphthaldehyde + NADH + H+ (R06927, EC 1.1.1.1). Catalysed by S-(hydroxymethyl)glutathione dehydrogenase / alcohol dehydrogenase: AZE99_04395, AZE99_04780; alcohol dehydrogenase, propanol-preferring: AZE99_07990.

Name of this pathway: Naphthalene degradation - Sphingorhabdus sp. M41
KEGG pathway sphg00626
Class: Metabolism > Xenobiotics biodegradation and metabolism
